D-Glutamine and D-glutamate metabolism in Staphylococcus aureus (strain MSSA476)
Subsystem of Path2Models BMID000000141228, a genome-scale metabolic model of Staphylococcus aureus (strain MSSA476). It holds 6 reactions and 7 genes.
The model assigns no subsystems; reactions are grouped by the KEGG pathway of their KEGG reaction, so a group may be only a fragment of its pathway. Arrows are two-way because the pipeline did not curate directions.

1. UDP-N-acetylmuramoyl-L-alanine:D-glutamate ligase(ADP-forming), EC 6.3.2.9
   H(+) + ADP + phosphate + UDP-N-acetylmuramoyl-L-alanyl-D-glutamate(4-) ⇌ UDP-N-acetylmuramoyl-L-alaninate(3-) + ATP + D-glutamate  (intracellular)
   Genes: SAS1117

2. glutamate racemase, EC 5.1.1.3
   L-glutamate ⇌ D-glutamate  (intracellular)
   Genes: SAS1084

3. UDP-N-acetylmuramate:L-alanine ligase (ADP-forming), EC 6.3.2.8
   H(+) + UDP-N-acetylmuramoyl-L-alaninate(3-) + ADP + phosphate ⇌ ATP + L-alanine zwitterion + UDP-N-acetyl-alpha-D-muramate  (intracellular)
   Genes: SAS1666

4. L-Glutamine amidohydrolase, EC 1.4.1.13, 1.4.7.1, 3.5.1.2, 3.5.1.38, 4.3.3.6, 6.3.5.4, 6.3.5.5
   H2O + L-glutamine zwitterion ⇌ NH4(+) + L-glutamate  (intracellular)
   Genes: SAS1242

5. L-glutamate:NAD+ oxidoreductase (deaminating), EC 1.4.1.2, 1.4.1.3, 1.4.1.4
   H2O + NAD(+) + L-glutamate ⇌ H(+) + NADH(2-) + NH4(+) + 2-oxoglutarate  (intracellular)
   Genes: SAS0828 or SAS0429 or SAS0430

6. L-Glutamate:NADP+ oxidoreductase (deaminating), EC 1.4.1.13, 1.4.1.2, 1.4.1.3, 1.4.1.4
   H2O + NADP(+) + L-glutamate ⇌ H(+) + NH4(+) + 2-oxoglutarate + NADPH  (intracellular)
   Genes: SAS0429 or SAS0430 or SAS0828

Genes: SAS0828, SAS0429, SAS0430, SAS1666, SAS1117, SAS1084, SAS1242